palmitate biosynthesis I (type I fatty acid synthase) in an organism or community that the file does not name
Subsystem of SRR22360824_bin.17 (ParkinsonLab/Chicken_microbiome), a genome-scale metabolic model of an organism or community that the file does not name. It holds 32 reactions and 4 genes.

- H+ + NADH + But-2-enoyl-[acyl-carrier protein] → NAD + Butyryl-ACP in the cytosol. Butyryl-[acyl-carrier protein]:malonyl-CoA C-acyltransferase(decarboxylating, oxoacyl- and enoyl-reducing) (EC 1.3.1.9), encoded by k141_160364_8840_8082.
- H+ + Butyryl-ACP + Malonyl-acyl-carrierprotein- → CO2 + ACP + 3-Oxohexanoyl-[acp] in the cytosol. butyryl-[acyl-carrier protein]:malonyl-[acyl-carrier-protein] C-acyltransferase (decarboxylating) (EC 2.3.1.179, 2.3.1.41), encoded by k141_160364_14586_13357.
- ACP + Malonyl-CoA → CoA + Malonyl-acyl-carrierprotein- in the cytosol. Malonyl-CoA:[acyl-carrier-protein] S-malonyltransferase (EC 2.3.1.39), encoded by k141_160364_16300_15368.
- H+ + Octanoyl-ACP + Malonyl-acyl-carrierprotein- → CO2 + 3-oxodecanoyl-acp + ACP in the cytosol. Octanoyl-[acyl-carrier protein]:malonyl-[acyl-carrier-protein] C-acyltransferase (decarboxylating) (EC 2.3.1.179, 2.3.1.41), encoded by k141_160364_14586_13357.
- H+ + Myristoyl-ACP + Malonyl-acyl-carrierprotein- → CO2 + ACP + 3-oxohexadecanoyl-acp in the cytosol. Tetradecanoyl-[acyl-carrier protein]:malonyl-[acyl-carrier-protein] C-acyltransferase (decarboxylating) (EC 2.3.1.179, 2.3.1.41), encoded by k141_160364_14586_13357.
- H+ + Dodecanoyl-ACP + Malonyl-acyl-carrierprotein- → CO2 + ACP + 3-oxotetradecanoyl-acp in the cytosol. dodecanoyl-[acyl-carrier-protein]:malonyl-[acyl-carrier-protein] C-acyltransferase (decarboxylating) (EC 2.3.1.179, 2.3.1.41), encoded by k141_160364_14586_13357.
- H+ + Malonyl-acyl-carrierprotein- + Acetyl-ACP → CO2 + ACP + Acetoacetyl-ACP in the cytosol. Acyl-[acyl-carrier-protein]:malonyl-[acyl-carrier-protein] C-acyltransferase (decarboxylating) (EC 2.3.1.179, 2.3.1.41), encoded by k141_160364_14586_13357.
- H+ + Decanoyl-ACP + Malonyl-acyl-carrierprotein- → CO2 + ACP + 3-oxododecanoyl-acp in the cytosol. Decanoyl-[acyl-carrier protein]:malonyl-[acyl-carrier-protein] C-acyltransferase (decarboxylating) (EC 2.3.1.179, 2.3.1.41), encoded by k141_160364_14586_13357.
- H+ + Hexanoyl-ACP + Malonyl-acyl-carrierprotein- → CO2 + ACP + 3-oxooctanoyl-acp in the cytosol. hexanoyl-[acyl-carrier protein]:malonyl-[acyl-carrier-protein] C-acyltransferase (decarboxylating) (EC 2.3.1.179, 2.3.1.41), encoded by k141_160364_14586_13357.
- H+ + NADH + (2E)-Dodecenoyl-[acp] → NAD + Dodecanoyl-ACP in the cytosol. Dodecanoyl-[acyl-carrier protein]:malonyl-CoA C-acyltransferase(decarboxylating, oxoacyl- and enoyl-reducing) (EC 1.3.1.9), encoded by k141_160364_8840_8082.
- H2O + Dodecanoyl-ACP → H+ + ACP + ddca in the cytosol. Dodecanoyl-[acyl-carrier-protein] hydrolase (EC 3.1.2.14), no gene assigned.
- D-3-Hydroxyhexanoyl-[acp] ⇌ H2O + (2E)-Hexenoyl-[acp] in the cytosol. (3R)-3-Hydroxybutanoyl-[acyl-carrier-protein] hydro-lyase (EC 4.2.1.59, 4.2.1.58, 4.2.1.60, 4.2.1.61), no gene assigned.
- H+ + NADH + (2E)-Hexenoyl-[acp] → NAD + Hexanoyl-ACP in the cytosol. Hexanoyl-[acyl-carrier protein]:malonyl-CoA C-acyltransferase(decarboxylating, oxoacyl- and enoyl-reducing) (EC 1.3.1.9), encoded by k141_160364_8840_8082.
- H+ + NADPH + (2E)-Hexenoyl-[acp] → NADP + Hexanoyl-ACP in the cytosol. Hexanoyl-[acyl-carrier protein]:oxoacyl- and enoyl-reducing and thioester-hydrolysing) (EC 1.3.1.10, 1.3.1.104, 1.3.1.39), encoded by k141_160364_8837_8082.
- R-3-hydroxypalmitoyl-acyl-carrierprotein- ⇌ H2O + (2E)-Hexadecenoyl-[acp] in the cytosol. (3R)-3-Hydroxypalmitoyl-[acyl-carrier-protein] hydro-lyase (EC 4.2.1.59, 4.2.1.58, 4.2.1.60, 4.2.1.61), no gene assigned.
- H+ + NADH + (2E)-Hexadecenoyl-[acp] → NAD + hexadecanoyl-acp in the cytosol. Hexadecanoyl-[acyl-carrier protein]:malonyl-CoA C-acyltransferase(decarboxylating, oxoacyl- and enoyl-reducing) (EC 1.3.1.9), encoded by k141_160364_8840_8082.
- H+ + NADPH + (2E)-Hexadecenoyl-[acp] → NADP + hexadecanoyl-acp in the cytosol. Hexadecanoyl-[acyl-carrier protein:malonyl-CoA C-acyltransferase(decarboxylating, oxoacyl- and enoyl-reducing and thioester-hydrolysing) (EC 1.3.1.104, 1.3.1.10), encoded by k141_160364_8837_8082.
- (R)-3-Hydroxydecanoyl-[acyl-carrier protein] ⇌ H2O + (2E)-Decenoyl-[acp] in the cytosol. (3R)-3-Hydroxybutanoyl-[acyl-carrier-protein] hydro-lyase (EC 4.2.1.59, 4.2.1.58, 4.2.1.60, 4.2.1.61), no gene assigned.
- H+ + NADH + (2E)-Decenoyl-[acp] → NAD + Decanoyl-ACP in the cytosol. Decanoyl-[acyl-carrier protein]:malonyl-CoA C-acyltransferase(decarboxylating, oxoacyl- and enoyl-reducing) (EC 1.3.1.9), encoded by k141_160364_8840_8082.
- H2O + Decanoyl-ACP → H+ + ACP + Decanoate in the cytosol. fatty-acyl-ACP hydrolase (EC 3.1.2.14), no gene assigned.
- H+ + NADPH + (2E)-Decenoyl-[acp] → NADP + Decanoyl-ACP in the cytosol. Decanoyl-[acyl-carrier protein]:malonyl-CoA C-acyltransferase(decarboxylating, oxoacyl- and enoyl-reducing and thioester-hydrolysing) (EC 1.3.1.104, 1.3.1.10), encoded by k141_160364_8837_8082.
- (R)-3-Hydroxyoctanoyl-[acyl-carrier protein] → H2O + (2E)-Octenoyl-[acp] in the cytosol. (3R)-3-Hydroxybutanoyl-[acyl-carrier-protein] hydro-lyase (EC 4.2.1.59, 4.2.1.58, 4.2.1.60, 4.2.1.61), no gene assigned.
- H+ + NADH + (2E)-Octenoyl-[acp] → NAD + Octanoyl-ACP in the cytosol. Octanoyl-[acyl-carrier protein]:malonyl-CoA C-acyltransferase(decarboxylating, oxoacyl- and enoyl-reducing) (EC 1.3.1.9), encoded by k141_160364_8840_8082.
- H2O + Octanoyl-ACP → H+ + ACP + octanoate in the cytosol. fatty-acyl-ACP hydrolase (EC 3.1.2.14), no gene assigned.
- H+ + NADPH + (2E)-Octenoyl-[acp] → NADP + Octanoyl-ACP in the cytosol. Octanoyl-[acyl-carrier protein]:malonyl-CoA C-acyltransferase(decarboxylating, oxoacyl- and enoyl-reducing and thioester-hydrolysing) (EC 1.3.1.10, 1.3.1.104, 1.3.1.39), encoded by k141_160364_8837_8082.
- HMA ⇌ H2O + (2E)-Tetradecenoyl-[acp] in the cytosol. (3R)-3-Hydroxypalmitoyl-[acyl-carrier-protein] hydro-lyase (EC 4.2.1.59, 4.2.1.58, 4.2.1.60, 4.2.1.61), no gene assigned.
- H+ + NADH + (2E)-Tetradecenoyl-[acp] → NAD + Myristoyl-ACP in the cytosol. Tetradecanoyl-[acyl-carrier protein]:malonyl-CoA C-acyltransferase(decarboxylating, oxoacyl- and enoyl-reducing) (EC 1.3.1.9), encoded by k141_160364_8840_8082.
- H2O + Myristoyl-ACP → H+ + ACP + Myristic acid in the cytosol. fatty-acyl-ACP hydrolase (EC 3.1.2.14), no gene assigned.
- H+ + NADPH + (2E)-Tetradecenoyl-[acp] → NADP + Myristoyl-ACP in the cytosol. Tetradecanoyl-[acyl-carrier protein]:malonyl-CoA C-acyltransferase(decarboxylating, oxoacyl- and enoyl-reducing and thioester-hydrolysing) (EC 1.3.1.104, 1.3.1.10), encoded by k141_160364_8837_8082.
- H+ + NADPH + (2E)-Dodecenoyl-[acp] → NADP + Dodecanoyl-ACP in the cytosol. Dodecanoyl-[acyl-carrier protein]: malonyl-CoA C-acyltransferase(decarboxylating, oxoacyl- and enoyl-reducing and thioester-hydrolysing) (EC 1.3.1.10, 1.3.1.104, 1.3.1.39), encoded by k141_160364_8837_8082.
- H2O + Octadecanoyl-ACP → H+ + ACP + ocdca in the cytosol. fatty-acyl-ACP hydrolase (EC 3.1.2.14), no gene assigned.
- H2O + Stearoyl-[acyl-carrier protein] → H+ + ACP + ocdca in the cytosol. RXN-9548 (EC 3.1.2.14), no gene assigned.

Genes: k141_160364_8840_8082, k141_160364_14586_13357, k141_160364_8837_8082, k141_160364_16300_15368